One subsystem of Path2Models BMID000000140557, a genome-scale metabolic model of Shewanella violacea (strain JCM 10179 / CIP 106290 / LMG 19151 / DSS12): 44 reactions and 52 genes.
The model assigns no subsystems; reactions are grouped by the KEGG pathway of their KEGG reaction, so a group may be only a fragment of its pathway. Arrows are two-way because the pipeline did not curate directions.

reaction | equation | compartment | EC | gene rule | PMID
ATP:L-aspartate 4-phosphotransferase | ATP + L-aspartate(1-) <=> 4-phosphonato-L-aspartic acid(2-) + ADP | intracellular | 2.7.2.4 | SVI_0975 or SVI_3595 or SVI_3739 or MetaCyc_GCRO_3732_MONOMER | -
L-Aspartate-4-semialdehyde:NADP+ oxidoreductase (phosphorylating) | H(+) + 4-phosphonato-L-aspartic acid(2-) + NADPH <=> L-aspartate 4-semialdehyde + NADP(+) + phosphate | intracellular | 1.2.1.11 | SVI_2879 or MetaCyc_GCRO_2981_MONOMER | -
L-Homoserine:NAD+ oxidoreductase | H(+) + NADH(2-) + L-aspartate 4-semialdehyde <=> L-homoserine zwitterion + NAD(+) | intracellular | 1.1.1.3 | SVI_0975 or SVI_3739 | -
L-homoserine:NADP+ oxidoreductase | H(+) + L-aspartate 4-semialdehyde + NADPH <=> L-homoserine zwitterion + NADP(+) | intracellular | 1.1.1.3 | SVI_0975 or SVI_3739 or MetaCyc_GCRO_1002_MONOMER or MetaCyc_GCRO_3877_MONOMER | -
Succinyl-CoA:L-homoserine O-succinyltransferase | CoA + O-succinyl-L-homoserinate(1-) <=> L-homoserine zwitterion + succinyl-CoA(5-) | intracellular | 2.3.1.46 | SVI_3107 | -
Acetyl-CoA:L-homoserine O-acetyltransferase | CoA + O-acetyl-L-homoserine zwitterion <=> acetyl-CoA(4-) + L-homoserine zwitterion | intracellular | 2.3.1.31 | - | -
acetyl-CoA:L-serine O-acetyltransferase | CoA + O-acetyl-L-serine zwitterion <=> acetyl-CoA(4-) + L-serine | intracellular | 2.3.1.30 | SVI_1589 or SVI_3874 or MetaCyc_GCRO_1639_MONOMER or MetaCyc_GCRO_4016_MONOMER | -
L-Serine hydro-lyase | 2-aminoacrylic acid + H2O <=> L-serine | intracellular | 4.3.1.17 | SVI_0703 or SVI_2766 | -
L-serine hydro-lyase (adding homocysteine; L-cystathionine-forming) | H2O + L-cystathionine dizwitterion <=> homocysteine zwitterion + L-serine | intracellular | 4.2.1.22 | MetaCyc_GCRO_1697_MONOMER or MetaCyc_GCRO_1994_MONOMER or MetaCyc_GCRO_2422_MONOMER | -
5-Methyltetrahydrofolate:L-homocysteine S-methyltransferase | L-methionine zwitterion + (6S)-5,6,7,8-tetrahydrofolate <=> homocysteine zwitterion + 5-methyltetrahydrofolate(2-) | intracellular | 2.1.1.13, 2.1.1.14 | SVI_0650 or SVI_3468 or MetaCyc_GCRO_675_MONOMER | -
L-cystathionine L-homocysteine-lyase (deaminating; pyruvate-forming) | H2O + L-cystathionine dizwitterion <=> homocysteine zwitterion + NH4(+) + pyruvate | intracellular | 4.4.1.8 | SVI_1836 or MetaCyc_GCRO_1901_MONOMER | -
5-Methyltetrahydropteroyltri-L-glutamate:L-homocysteine S-methyltransferase | homocysteine zwitterion + 5-methyltetrahydropteroyltri-L-glutamate(4-) <=> tetrahydropteroyltri-L-glutamate(4-) + L-methionine zwitterion | intracellular | 2.1.1.14 | SVI_3468 or SVI_0650 or MetaCyc_GCRO_3605_MONOMER | -
R07396 | 4-methylthio-2-oxobutanoate + L-glutamate <=> 2-oxoglutarate + L-methionine zwitterion | intracellular | 2.6.1.2, 2.6.1.42, 2.6.1.5, 2.6.1.57, 2.6.1.6, 2.6.1.73 | SVI_2157 | -
L-cysteate:2-oxoglutarate aminotransferase | 2-oxoglutarate + L-cysteate(1-) <=> 3-sulfonatopyruvate(2-) + L-glutamate | intracellular | 2.6.1.1 | SVI_2070 or MetaCyc_GCRO_2098_MONOMER or MetaCyc_GCRO_2140_MONOMER or MetaCyc_GCRO_2230_MONOMER | -
3-sulfino-L-alanine:2-oxoglutarate aminotransferase | 2-oxoglutarate + 3-sulfino-L-alanine <=> 3-sulfinyl-pyruvate + L-glutamate | intracellular | 2.6.1.-, 2.6.1.1 | SVI_2070 | -
L-Cysteine:2-oxoglutarate aminotransferase | 2-oxoglutarate + L-cysteine zwitterion <=> 3-mercaptopyruvate + L-glutamate | intracellular | 2.6.1.1, 2.6.1.3 | SVI_2070 | -
3-Mercaptopyruvate:cyanide sulfurtransferase | pyruvate + trioxidosulfanidosulfate(1-) <=> 3-mercaptopyruvate + HSO(3)(-) | intracellular | 2.8.1.2 | SVI_2580 | -
L-cysteine:2-oxoglutarate aminotransferase | 2-oxoglutarate + L-cysteine zwitterion <=> 3-mercaptopyruvate + glutamate(1-) | intracellular | 2.6.1.1 | SVI_2070 | -
O-acetyl-L-homoserine acetate-lyase (L-homocysteine forming) | H(+) + thioredoxin + trioxidosulfanidosulfate(1-) + O-acetyl-L-homoserine zwitterion <=> homocysteine zwitterion + thioredoxin disulfide + acetate + HSO(3)(-) | intracellular | 2.5.1.49 | SVI_3740 or SVI_3222 | -
O3-acetyl-L-serine:hydrogen-sulfide 2-amino-2-carboxyethyltransferase | acetate + L-cysteine zwitterion <=> O-acetyl-L-serine zwitterion + hydrogen sulfide | intracellular | 2.5.1.47, 2.5.1.49, 2.5.1.65, 4.2.99.8 | SVI_1647 or SVI_1925 or SVI_2329 or MetaCyc_GCRO_1697_MONOMER or MetaCyc_GCRO_1994_MONOMER or MetaCyc_GCRO_2422_MONOMER | -
O3-Acetyl-L-serine acetate-lyase (adding hydrogen sulfide) | H(+) + S-sulfo-L-cysteine + acetate <=> trioxidosulfanidosulfate(1-) + O-acetyl-L-serine zwitterion | intracellular | 2.5.1.47, 2.5.1.48 | SVI_1925 or MetaCyc_GCRO_1697_MONOMER or MetaCyc_GCRO_1994_MONOMER or MetaCyc_GCRO_2422_MONOMER | -
O4-succinyl-L-homoserine:hydrogen sulfide S-(3-amino-3-carboxypropyl)transferase | O-succinyl-L-homoserinate(1-) + hydrogen sulfide <=> homocysteine zwitterion + succinate(2-) | intracellular | 2.5.1.-, 2.5.1.48, 4.2.99.9 | SVI_3740 | -
S-(5-deoxy-D-ribos-5-yl)-L-homocysteine homocysteine-lyase [(4S)-4,5-dihydroxypentan-2,3-dione-forming] | homocysteine zwitterion + (S)-4,5-dihydroxypentane-2,3-dione <=> S-(5-deoxy-D-ribos-5-yl)-L-homocysteine zwitterion | intracellular | 4.4.1.21 | SVI_3341 or MetaCyc_GCRO_3464_MONOMER | -
S-Adenosyl-L-homocysteine homocysteinylribohydrolase | adenine + S-(5-deoxy-D-ribos-5-yl)-L-homocysteine zwitterion <=> S-adenosyl-L-homocysteine + H2O | intracellular | 3.2.2.9 | SVI_0912 or MetaCyc_GCRO_939_MONOMER | -
S-Adenosyl-L-methionine:L-homocysteine S-methyltransferase | H(+) + S-adenosyl-L-homocysteine + L-methionine zwitterion <=> homocysteine zwitterion + S-adenosyl-L-methionine | intracellular | 2.1.1.-, 2.1.1.10 | SVI_0650 or SVI_3468 or MetaCyc_GCRO_3605_MONOMER | -
S-adenosyl-L-methionine carboxy-lyase [(5-deoxy-5-adenosyl)(3-aminopropyl)methylsulfonium-forming] | H(+) + S-adenosyl-L-methionine <=> CO(2) + S-adenosylmethioninaminium | intracellular | 4.1.1.50 | SVI_2524 or MetaCyc_GCRO_2626_MONOMER | -
S-adenosylmethioninamine:putrescine 3-aminopropyltransferase | H(+) + spermidine(3+) + 5'-S-methyl-5'-thioadenosine <=> putrescine + S-adenosylmethioninaminium | intracellular | 2.5.1.16 | SVI_0540 or MetaCyc_GCRO_565_MONOMER | -
S-adenosylmethioninamine:spermidine 3-aminopropyltransferase | H(+) + 5'-S-methyl-5'-thioadenosine + spermine(4+) <=> spermidine(3+) + S-adenosylmethioninaminium | intracellular | 2.5.1.16, 2.5.1.22 | SVI_0540 | -
ATP:L-methionine S-adenosyltransferase | H2O + ATP + L-methionine zwitterion <=> diphosphate(3-) + S-adenosyl-L-methionine + phosphate | intracellular | 2.5.1.6 | SVI_0713 or MetaCyc_GCRO_739_MONOMER | -
O-acetyl-L-homoserine:hydrogen sulfide S-(3-amino-3-carboxypropyl)transferase | O-acetyl-L-homoserine zwitterion + hydrogen sulfide <=> homocysteine zwitterion + acetate | intracellular | 2.5.1.49, 4.2.99.10, 4.2.99.8 | SVI_3222 or SVI_3740 or MetaCyc_GCRO_3343_MONOMER | -
O-Acetyl-L-homoserine succinate-lyase (adding cysteine) | H(+) + acetate + L-cystathionine dizwitterion <=> L-cysteine zwitterion + O-acetyl-L-homoserine zwitterion | intracellular | 2.5.1.48, 2.5.1.49, 4.2.99.9 | SVI_3740 or MetaCyc_GCRO_3878_MONOMER | -
L-Cysteine hydrogen-sulfide-lyase (deaminating; pyruvate-forming) | H2O + L-cysteine zwitterion <=> H(+) + NH4(+) + pyruvate + hydrogen sulfide | intracellular | 4.1.99.1, 4.4.1.1, 4.4.1.8 | SVI_1836 | -
L-methionine methanethiol-lyase (deaminating;2-oxobutanoate-forming) | H2O + L-methionine zwitterion <=> NH4(+) + 2-oxobutanoate + methanethiol | intracellular | 4.4.1.11 | SVI_2979 or MetaCyc_GCRO_3081_MONOMER | -
O-Succinyl-L-homoserine succinate-lyase (deaminating; 2-oxobutanoate-forming) | H(+) + H2O + O-succinyl-L-homoserinate(1-) <=> 2 H(+) + NH4(+) + 2-oxobutanoate + succinate(2-) | intracellular | 2.5.1.48, 4.2.99.9 | SVI_3740 or MetaCyc_GCRO_3878_MONOMER | -
L-cystathionine cysteine-lyase (deaminating; 2-oxobutanoate-forming) | H2O + L-cystathionine dizwitterion <=> NH4(+) + 2-oxobutanoate + L-cysteine zwitterion | intracellular | 4.4.1.1 | MetaCyc_GCRO_1697_MONOMER | -
O-Succinyl-L-homoserine succinate-lyase (adding cysteine) | H(+) + succinate(2-) + L-cystathionine dizwitterion <=> L-cysteine zwitterion + O-succinyl-L-homoserinate(1-) | intracellular | 2.5.1.48, 4.2.99.9 | SVI_3740 or MetaCyc_GCRO_3878_MONOMER | -
L-Cystine L-Cysteine-lyase (deaminating) | H2O + L-cystine zwitterion <=> NH4(+) + pyruvate + 3-disulfanyl-L-alanine zwitterion | intracellular | 4.4.1.1, 4.4.1.8 | SVI_1836 | -
L-Methionine:oxygen oxidoreductase (deaminating) | H2O + dioxygen + L-methionine zwitterion <=> NH4(+) + hydrogen peroxide + 4-methylthio-2-oxobutanoate | intracellular | 1.4.3.2 | SVI_2157 | -
Trimethylaminoacetate:L-homosysteine S-methyltransferase | homocysteine zwitterion + betaine <=> N,N-dimethylglycine zwitterion + L-methionine zwitterion | intracellular | 2.1.1.5 | SVI_0650 or SVI_3468 | -
N-Formyl-L-methionine amidohydrolase | H2O + N-formyl-L-methioninate <=> formate + L-methionine zwitterion | intracellular | 3.5.1.31 | MetaCyc_GCRO_63_MONOMER or MetaCyc_GCRO_2476_MONOMER | -
Methylthioadenosine methylthioribohydrolase | adenine + 5-S-methyl-5-thio-alpha-D-ribofuranose <=> 5'-S-methyl-5'-thioadenosine + H2O | intracellular | 3.2.2.16, 3.2.2.9 | SVI_0912 or MetaCyc_GCRO_939_MONOMER | -
S-methyl-5'-thioadenosine:phosphate S-methyl-5-thio-alpha-D-ribosyl-transferase | adenine + S-methyl-5-thio-alpha-D-ribose 1-phosphate(2-) <=> 5'-S-methyl-5'-thioadenosine + phosphate | intracellular | 2.4.2.28 | MetaCyc_GCRO_939_MONOMER | -
2-hydroxy-5-(methylthio)-3-oxopent-1-enyl phosphate phosphohydrolase | H2O + 5-(methylsulfanyl)-2,3-dioxopentyl phosphate(2-) <=> H(+) + 1,2-dihydroxy-3-keto-5-methylthiopentene + phosphate | intracellular | 3.1.3.77, 3.1.3.87 | SVI_4285 | -
5-Methylthio-5-deoxy-D-ribose-1-phosphate ketol-isomerase | S-methyl-5-thio-alpha-D-ribose 1-phosphate(2-) <=> S-methyl-5-thio-D-ribulose 1-phosphate(2-) | intracellular | 5.3.1.23 | - | -

Subsystem: Cysteine and methionine metabolism